Folate biosynthesis in an organism or community that the file does not name
Subsystem of minNW_allOutput (diCenzo-GC/Tn-Core), a genome-scale metabolic model of an organism or community that the file does not name. It holds 6 reactions and 8 genes.
The model file names no subsystems; reactions are grouped by the subsystem or pathway that their identifiers have in BiGG, VMH, KEGG or MetaCyc, so a group may be only a fragment of its pathway.

- L-Glutamine + Chorismate <-> L-Glutamate + ADC in the cytosol. chorismate:L-glutamine aminotransferase (EC 2.6.1.85), encoded by smc04013 or smc02725 or smc02725. PROTEIN_ASSOCIATION:(pabB or trpE or trpE);KEGG_RID:R01716;PROTEIN_CLASS:2.6.1.85
- ATP + L-Glutamate + Dihydropteroate -> H+ + ADP + Phosphate + Dihydrofolate in the cytosol. 7,8-dihydropteroate:L-glutamate ligase (ADP-forming) (EC 6.3.2.12, 6.3.2.17), encoded by smc02763 and smc02763. PROTEIN_ASSOCIATION:(folC and folC);KEGG_RID:R02237;PROTEIN_CLASS:6.3.2.17
- ADC -> H+ + Pyruvate + ABEE in the cytosol. 4-amino-4-deoxychorismate pyruvate-lyase (EC 4.1.3.38), encoded by smc04014. PROTEIN_ASSOCIATION:smc04014;KEGG_RID:R05553;PROTEIN_CLASS:4.1.3.38
- ABEE + 6-hydroxymethyl dihydropterin <-> H2O + Dihydropteroate in the cytosol. 2-Amino-4-hydroxy-6-hydroxymethyl-7,8-dihydropteridine:4- (EC 2.5.1.15), encoded by smc00462. PROTEIN_ASSOCIATION:folP;KEGG_RID:R03066;PROTEIN_CLASS:2.5.1.15
- 3 H2O + 7,8-Dihydroneopterin 3'-triphosphate -> 3 H+ + 3 Phosphate + Dihydroneopterin in the cytosol. 2-Amino-4-hydroxy-6-(erythro-1,2,3-trihydroxypropyl) (EC 3.1.3.1), encoded by smc01907 or smc03108. PROTEIN_ASSOCIATION:(smc01907 or smc03108);KEGG_RID:R04620;PROTEIN_CLASS:3.1.3.1
- Dihydroneopterin <-> 6-hydroxymethyl dihydropterin + Glycolaldehyde in the cytosol. 2-Amino-4-hydroxy-6-(D-erythro-1,2,3-trihydroxypropyl)-7,8- (EC 4.1.2.25), encoded by smc00463. PROTEIN_ASSOCIATION:folB;KEGG_RID:R03504;PROTEIN_CLASS:4.1.2.25